AGORA2 Lactobacillus acidipiscis KCTC 13900: Peptide metabolism
Organism: Lactobacillus acidipiscis KCTC 13900
18 reactions and 2 genes.
Reactions are grouped by the subsystem they have in other AGORA2 strains.

- L-alanyl-L-aspartate + H2O <=> L-alanine + L-aspartate in the cytoplasm. Hydrolysis of L-alanyl-L-aspartate (EC 3.4.11.23), encoded by GSS_RS03380 or GSS_RS05555.
- L-alanyl-L-glutamine + H2O <=> L-alanine + L-glutamine in the cytoplasm. Hydrolysis of L-alanyl-L-glutamine (EC 3.4.11.23), encoded by GSS_RS03380 or GSS_RS05555.
- L-alanyl-L-glutamate + H2O <=> L-alanine + L-glutamate in the cytoplasm. Hydrolysis of L-alanyl-L-glutamate (EC 3.4.11.23), encoded by GSS_RS03380 or GSS_RS05555.
- L-alanylglycine + H2O <=> L-alanine + Glycine in the cytoplasm. Hydrolysis of L-alanylglycine (EC 3.4.11.23), encoded by GSS_RS05555 or GSS_RS03380.
- L-alanyl-L-histidine + H2O <=> L-alanine + L-histidine in the cytoplasm. Hydrolysis of L-alanyl-L-histidine (EC 3.4.11.23), encoded by GSS_RS05555 or GSS_RS03380.
- L-alanyl-L-leucine + H2O <=> L-alanine + L-leucine in the cytoplasm. Hydrolysis of L-alanyl-L-leucine (EC 3.4.11.23), encoded by GSS_RS05555 or GSS_RS03380.
- L-alanyl-L-threonine + H2O <=> L-alanine + L-threonine in the cytoplasm. Hydrolysis of L-alanyl-L-threonine (EC 3.4.11.23), encoded by GSS_RS03380 or GSS_RS05555.
- H2O + L-methionyl-L-alanine <=> L-alanine + L-methionine in the cytoplasm. Hydrolysis of L-methionyl-L-alanine (EC 3.4.11.23), encoded by GSS_RS03380 or GSS_RS05555.
- Glycyl-L-methionine + H2O <=> Glycine + L-methionine in the cytoplasm. Hydrolysis of Glycyl-L-methionine (EC 3.4.11.23), encoded by GSS_RS03380 or GSS_RS05555.
- Glycyl-L-asparagine + H2O <=> L-asparagine + Glycine in the cytoplasm. Hydrolysis of Glycyl-L-asparagine (EC 3.4.11.23), encoded by GSS_RS03380 or GSS_RS05555.
- Glycyl-L-aspartate + H2O <=> L-aspartate + Glycine in the cytoplasm. Hydrolysis of Glycyl-L-aspartate (EC 3.4.11.23), encoded by GSS_RS03380 or GSS_RS05555.
- Glycyl-L-glutamine + H2O <=> L-glutamine + Glycine in the cytoplasm. Hydrolysis of Glycyl-L-glutamine (EC 3.4.11.23), encoded by GSS_RS03380 or GSS_RS05555.
- Glycyl-L-glutamate + H2O <=> L-glutamate + Glycine in the cytoplasm. Hydrolysis of Glycyl-L-glutamate (EC 3.4.11.23), encoded by GSS_RS05555 or GSS_RS03380.
- Glycylleucine + H2O <=> Glycine + L-leucine in the cytoplasm. Hydrolysis of Glycylleucine (EC 3.4.11.2), encoded by GSS_RS03380 or GSS_RS05555.
- Glycylphenylalanine + H2O <=> Glycine + L-phenylalanine in the cytoplasm. Hydrolysis of Glycylphenylalanine (EC 3.4.11.2), encoded by GSS_RS05555 or GSS_RS03380.
- Glycylproline + H2O <=> Glycine + L-proline in the cytoplasm. Hydrolysis of Prolylglycine (EC 3.4.13.18), encoded by GSS_RS05555 or GSS_RS03380.
- Glycyl-L-tyrosine + H2O <=> Glycine + L-tyrosine in the cytoplasm. Hydrolysis of Glycyl-L-tyrosine (EC 3.4.11.23), encoded by GSS_RS03380 or GSS_RS05555.
- Gly-Cys + H2O => L-cysteine + Glycine in the cytoplasm. Gly-Cys aminopeptidase, encoded by GSS_RS03380 or GSS_RS05555.